4_gapfilling_aucome (AuReMe/MeneVal): peptidoglycan recycling II
Organism: an organism or community that the file does not name
5 reactions and 9 genes.

1. N-acetylmuramoyl-L-alanine amidase amiC precursor (RXN0-5225)
   GlcNAc-1,6-anhMurNAc-L-Ala-γ-D-Glu-DAP-D-Ala + H2O => N-acetyl-β-D-glucosamine-1,6-anhydro-N-acetyl-β-D-muramate + L-alanyl-γ-D-glutamyl-meso-2,6-diaminopimeloyl-D-alanine  (cytosol)
   Genes: (c5253) or (c0129) or (c2969) or (c3411) or (c1000)

2. Beta-hexosaminidase (RXN0-5226)
   N-acetyl-β-D-glucosamine-1,6-anhydro-N-acetyl-β-D-muramate + H2O => N-acetyl-β-D-glucosamine + 1,6-anhydro-N-acetyl-β-muramate  (cytosol)
   Genes: c1380

3. ATP:1,6-anhydro-N-acetyl-beta-muramate 6-phosphotransferase (RXN0-4621)
   1,6-anhydro-N-acetyl-β-muramate + ATP + H2O => H+ + N-acetyl-D-muramate 6-phosphate + ADP  (cytosol)
   Genes: c2032

4. Muramoyltetrapeptide carboxypeptidase (RXN0-5227)
   L-alanyl-γ-D-glutamyl-meso-2,6-diaminopimeloyl-D-alanine + H2O => L-alanyl-γ-D-glutamyl-meso-diaminopimelate + D-alanine  (cytosol)
   Genes: c1641

5. UDP-N-acetylmuramate:L-alanyl-gamma-D-glutamyl- meso-diaminopimelate ligase (RXN0-2361)
   ATP + UDP-N-acetyl-α-D-muramate + L-alanyl-γ-D-glutamyl-meso-diaminopimelate => phosphate + H+ + UDP-N-acetyl-α-D-muramoyl-L-alanyl-γ-D-glutamyl-meso-2,6-diaminopimelate + ADP  (cytosol)
   Genes: c5331

Genes: c5331, c2032, c5253, c0129, c2969, c3411, c1000, c1380, c1641